Riboflavin metabolism in Gardnerella vaginalis
Subsystem of 2702.439 (emmamglass/bacterialvaginosis_interactions), a genome-scale metabolic model of Gardnerella vaginalis. It holds 5 reactions and 4 genes.
The model file names no subsystems; reactions are grouped by the subsystem or pathway that their identifiers have in BiGG, VMH, KEGG or MetaCyc, so a group may be only a fragment of its pathway.
Identifiers like clt:CM240_0372 are KEGG genes, often of other species, which seem to stand in for this genome's matching genes.

1. 5-amino-6-(5-phosphoribitylamino)uracil phosphatase (rxn31834_c), EC 3.1.3.-, 3.1.3.104
   5-Amino-6--5-phosphoribitylaminouracil + H2O => 4--1-D-Ribitylamino-5-aminouracil + Phosphate  (cytosol)
   Genes: clt:CM240_0372

2. FAD nucleotidohydrolase (rxn00121_c), EC 3.6.1.18, 3.6.1.9
   FAD + H2O => FMN + AMP + 2 H+  (cytosol)

3. ATP:riboflavin 5'-phosphotransferase (rxn32424_c), EC 2.7.1.26
   Riboflavin + ATP <=> FMN + ADP  (cytosol)
   Genes: pra:PALO_10240 or gvg:HMPREF0421_20346 or sbr:SY1_23010

4. Fmn Hydrolase (rxn38689_c), EC 3.1.3.-, 3.1.3.102, 3.1.3.2
   H2O + FMN => Phosphate + H+ + Riboflavin  (cytosol)
   Genes: pra:PALO_10240

5. ATP:FMN adenylyltransferase (rxn33129_c), EC 2.7.7.2
   ATP + FMN => FAD + PPi  (cytosol)
   Genes: gvg:HMPREF0421_20346 or sbr:SY1_23010